Pathway: Folate transport and metabolism - Proteus mirabilis CYPV1
KEGG pathway pvl04981
Organism: Proteus mirabilis CYPV1 (Prokaryotes > Bacteria > Enterobacteria > Proteus)
Projected from a reference pathway through KEGG orthologs, so not all of it need apply to this organism.
Only part of this genome's gene assignments is listed here.
Class: Organismal Systems > Digestive system

Genes:
metH (AOB99_15025): methionine synthase [K00548; EC 2.1.1.13]
AOB99_13545: thymidylate synthase [K00560; EC 2.1.1.45]
AOB99_11400: serine hydroxymethyltransferase [K00600; EC 2.1.2.1]
AOB99_11965: 5-formyltetrahydrofolate cyclo-ligase [K01934; EC 6.3.3.2]
